Path2Models BMID000000140453: Phenylalanine, tyrosine and tryptophan biosynthesis
Organism: Methanosarcina mazei (strain ATCC BAA-159 / DSM 3647 / Goe1 / Go1 / JCM 11833 / OCM 88)
32 reactions and 52 genes.
The model assigns no subsystems; reactions are grouped by the KEGG pathway of their KEGG reaction, so a group may be only a fragment of its pathway. Arrows are two-way because the pipeline did not curate directions.

1. L-tyrosine:2-oxoglutarate aminotransferase, EC 2.6.1.1, 2.6.1.5, 2.6.1.57, 2.6.1.9
   2-oxoglutarate + L-tyrosine zwitterion <-> 3-(4-hydroxyphenyl)pyruvate + L-glutamate  (intracellular)
   Genes: MM_RS01335 or MM_RS09350 or MM_RS12280 or hisC or cobD
   KEGG R00734

2. Prephenate:NAD+ oxidoreductase(decarboxylating), EC 1.3.1.12, 1.3.1.43, 1.3.1.52
   prephenate + NAD(+) <-> NADH(2-) + CO(2) + 3-(4-hydroxyphenyl)pyruvate  (intracellular)
   Genes: MM_RS06595 or MetaCyc_GCK2_1307_MONOMER
   KEGG R01728

3. Prephenate:NADP+ oxidoreductase(decarboxylating), EC 1.3.1.13, 1.3.1.43
   CO(2) + 3-(4-hydroxyphenyl)pyruvate + NADPH <-> NADP(+) + prephenate  (intracellular)
   Genes: MM_RS06595
   KEGG R01730

4. Shikimate:NADP+ 3-oxidoreductase, EC 1.1.1.25, 1.1.1.282
   H(+) + NADPH + 3-Dehydroshikimate <-> NADP(+) + shikimate  (intracellular)
   Genes: MM_RS06590 or MetaCyc_GCK2_1306_MONOMER
   KEGG R02413

5. ATP:shikimate 3-phosphotransferase, EC 2.7.1.71
   H(+) + 3-phosphoshikimate + ADP <-> ATP + shikimate  (intracellular)
   Genes: MM_RS00425 or MM_RS12250 or MetaCyc_GCK2_84_MONOMER or MetaCyc_GCK2_2418_MONOMER
   KEGG R02412

6. Shikimate:pyrroloquinoline-quinone 3-oxidoreductase, EC 1.1.5.8, 1.1.99.25
   3-Dehydroshikimate + pyrroloquinoline quinol(3-) <-> pyrroloquinoline quinone + shikimate  (intracellular)
   Genes: MM_RS06590
   KEGG R02415

7. shikimate:NAD+ 3-oxidoreductase, EC 1.1.1.-, 1.1.1.25, 1.1.1.282
   H(+) + NADH(2-) + 3-Dehydroshikimate <-> shikimate + NAD(+)  (intracellular)
   Genes: MM_RS06590
   KEGG R06847

8. R08569, EC 1.4.1.-, 1.4.1.24
   H2O + 2-amino-2,3,7-trideoxy-D-lyxo-hept-6-ulosonate + NAD(+) <-> H(+) + NADH(2-) + NH4(+) + (-)-3-dehydroquinate  (intracellular)
   Genes: MM_RS06580
   KEGG R08569

9. 3-Dehydroquinate hydro-lyase, EC 4.2.1.10
   H2O + 3-Dehydroshikimate <-> (-)-3-dehydroquinate  (intracellular)
   Genes: aroD or MetaCyc_GCK2_1305_MONOMER
   KEGG R03084

10. 2-Dehydro-3-deoxy-D-arabino-heptonate 7-phosphate phosphate-lyase (cyclyzing), EC 4.2.3.4, 4.6.1.3
   (-)-3-dehydroquinate + phosphate <-> 7-phospho-2-dehydro-3-deoxy-D-arabino-heptonate  (intracellular)
   Genes: MetaCyc_GCK2_1304_MONOMER
   KEGG R03083

11. L-phenylalanine:NAD+ oxidoreductase (deaminating), EC 1.4.1.20, 1.4.1.9
   H2O + NAD(+) + L-phenylalanine <-> H(+) + NADH(2-) + NH4(+) + keto-phenylpyruvate  (intracellular)
   Genes: MM_RS01335 or hisC or MM_RS09350 or cobD or MM_RS12280
   KEGG R00688

12. chorismate pyruvate-lyase (amino-accepting; anthranilate-forming), EC 4.1.3.27
   H(+) + anthranilate + H2O + pyruvate <-> NH4(+) + chorismate(2-)  (intracellular)
   Genes: MM_RS14615 or trpE
   KEGG R00985

13. 5-O-(1-Carboxyvinyl)-3-phosphoshikimate phosphate-lyase (chorismate-forming), EC 4.2.3.5
   chorismate(2-) + phosphate <-> 5-O-(1-carboxylatovinyl)-3-phosphonatoshikimate  (intracellular)
   Genes: aroC or MetaCyc_GCK2_1755_MONOMER
   KEGG R01714

14. Phosphoenolpyruvate:3-phosphoshikimate 5-O-(1-carboxyvinyl)-transferase, EC 2.5.1.19
   3-phosphoshikimate + phosphoenolpyruvate <-> 5-O-(1-carboxylatovinyl)-3-phosphonatoshikimate + phosphate  (intracellular)
   Genes: aroA or MetaCyc_GCK2_1268_MONOMER
   KEGG R03460

15. Chorismate pyruvate-lyase (amino-accepting), EC 4.1.3.27
   H(+) + anthranilate + pyruvate + L-glutamate <-> chorismate(2-) + L-glutamine zwitterion  (intracellular)
   Genes: MM_RS14615 or trpE or MetaCyc_GCK2_2878_MONOMER or MetaCyc_GCK2_2879_MONOMER
   KEGG R00986

16. Chorismate pyruvatemutase, EC 5.4.99.5
   chorismate(2-) <-> prephenate  (intracellular)
   Genes: MM_RS12245 or MetaCyc_GCK2_1307_MONOMER
   KEGG R01715

17. prephenate hydro-lyase (decarboxylating; phenylpyruvate-forming), EC 1.3.1.12, 4.2.1.51, 4.2.1.91
   H(+) + prephenate <-> CO(2) + H2O + keto-phenylpyruvate  (intracellular)
   Genes: pheA or MetaCyc_GCK2_384_MONOMER or MetaCyc_GCK2_2417_MONOMER
   KEGG R01373

18. 1-(2-Carboxyphenylamino)-1-deoxy-D-ribulose-5-phosphate carboxy-lyase(cyclizing), EC 4.1.1.48
   H(+) + 1-(2-carboxylatophenylamino)-1-deoxy-D-ribulose 5-phosphate(3-) <-> CO(2) + H2O + (1S,2R)-1-C-(indol-3-yl)glycerol 3-phosphate(2-)  (intracellular)
   Genes: MM_RS14645 or MetaCyc_GCK2_2884_MONOMER
   KEGG R03508

19. L-serine hydro-lyase [adding 1-C-(indol-3-yl)glycerol 3-phosphate; L-tryptophan and glyceraldehyde-3-phosphate-forming], EC 4.2.1.20
   H2O + D-glyceraldehyde 3-phosphate + L-tryptophan zwitterion <-> L-serine + (1S,2R)-1-C-(indol-3-yl)glycerol 3-phosphate(2-)  (intracellular)
   Genes: MM_RS01835 or trpA or trpB or MetaCyc_GCK2_351_MONOMER or MetaCyc_GCK2_2882_MONOMER or MetaCyc_GCK2_2883_MONOMER
   KEGG R02722

20. (1S,2R)-1-C-(indol-3-yl)glycerol 3-phosphate D-glyceraldehyde-3-phosphate-lyase, EC 4.1.2.8, 4.2.1.20
   indole + D-glyceraldehyde 3-phosphate <-> (1S,2R)-1-C-(indol-3-yl)glycerol 3-phosphate(2-)  (intracellular)
   Genes: trpA or MetaCyc_GCK2_351_MONOMER or MetaCyc_GCK2_2882_MONOMER or MetaCyc_GCK2_2883_MONOMER
   KEGG R02340

21. L-serine hydro-lyase (adding indole; L-tryptophan-forming), EC 4.2.1.122, 4.2.1.20
   H2O + L-tryptophan zwitterion <-> indole + L-serine  (intracellular)
   Genes: MM_RS01835 or trpB or trpA or MetaCyc_GCK2_351_MONOMER or MetaCyc_GCK2_2882_MONOMER or MetaCyc_GCK2_2883_MONOMER
   KEGG R00674

22. L-arogenate hydro-lyase (decarboxylating; L-phenylalanine-forming), EC 4.2.1.51, 4.2.1.91
   H(+) + L-arogenate(1-) <-> CO(2) + H2O + L-phenylalanine  (intracellular)
   Genes: pheA
   KEGG R00691

23. L-Phenylalanine:2-oxoglutarate aminotransferase, EC 2.6.1.1, 2.6.1.24, 2.6.1.42, 2.6.1.5, 2.6.1.57, 2.6.1.58, 2.6.1.60, 2.6.1.7, 2.6.1.9
   2-oxoglutarate + L-phenylalanine <-> keto-phenylpyruvate + L-glutamate  (intracellular)
   Genes: hisC or cobD or MM_RS01335 or MM_RS09350 or MM_RS12280 or MetaCyc_GCK2_1182_MONOMER or MetaCyc_GCK2_256_MONOMER or MetaCyc_GCK2_1847_MONOMER or MetaCyc_GCK2_2095_MONOMER or MetaCyc_GCK2_2424_MONOMER or MetaCyc_GCK2_2709_MONOMER
   KEGG R00694

24. L-Phenylalanine:oxygen oxidoreductase (deaminating), EC 1.4.3.2
   H2O + dioxygen + L-phenylalanine <-> NH4(+) + keto-phenylpyruvate + hydrogen peroxide  (intracellular)
   Genes: MM_RS01335 or hisC or MM_RS09350 or cobD or MM_RS12280
   KEGG R00689

25. L-Tyrosine:oxygen oxidoreductase (deaminating), EC 1.4.3.2
   H(+) + H2O + dioxygen + L-tyrosine zwitterion <-> H(+) + NH4(+) + 3-(4-hydroxyphenyl)pyruvate + hydrogen peroxide  (intracellular)
   Genes: MM_RS01335 or hisC or MM_RS09350 or cobD or MM_RS12280
   KEGG R00729

26. L-tyrosine:pyruvate aminotransferase, EC 2.6.1.58
   pyruvate + L-tyrosine zwitterion <-> 3-(4-hydroxyphenyl)pyruvate + L-alanine zwitterion  (intracellular)
   Genes: MM_RS01335 or hisC or MM_RS09350 or cobD or MM_RS12280
   KEGG R09254

27. L-phenylalanine:pyruvate aminotransferase, EC 2.6.1.58
   pyruvate + L-phenylalanine <-> keto-phenylpyruvate + L-alanine zwitterion  (intracellular)
   Genes: MM_RS01335 or hisC or MM_RS09350 or cobD or MM_RS12280
   KEGG R00692

28. N-(5-Phospho-D-ribosyl)anthranilate:pyrophosphate phosphoribosyl-transferase, EC 2.4.2.18
   anthranilate + 5-phosphoribosyl diphosphate <-> diphosphate(3-) + N-(5-phosphonato-beta-D-ribosyl)anthranilate  (intracellular)
   Genes: trpD or MetaCyc_GCK2_2881_MONOMER
   KEGG R01073

29. N-(5-Phospho-beta-D-ribosyl)anthranilate ketol-isomerase, EC 5.3.1.24
   N-(5-phosphonato-beta-D-ribosyl)anthranilate <-> 1-(2-carboxylatophenylamino)-1-deoxy-D-ribulose 5-phosphate(3-)  (intracellular)
   Genes: MM_RS14625 or MM_RS17205 or MetaCyc_GCK2_2880_MONOMER or MetaCyc_GCK2_3379_MONOMER
   KEGG R03509

30. R08568, EC 2.2.1.10
   2-amino-2,3,7-trideoxy-D-lyxo-hept-6-ulosonate + 2,3-dioxopropyl phosphate <-> 1-deoxy-D-threo-hexo-2,5-diulose 6-phosphate + L-aspartate 4-semialdehyde  (intracellular)
   Genes: MM_RS06575 or MM_RS08415
   KEGG R08568

31. 6-deoxy-5-ketofructose 1-phosphate synthase, EC 2.2.1.11
   methylglyoxal + D-fructofuranose 1-phosphate(2-) <-> 1-deoxy-D-threo-hexo-2,5-diulose 6-phosphate + D-glyceraldehyde  (intracellular)
   Genes: MM_RS03740
   KEGG R10050

32. 2-oxopropanal:D-fructose 1,6-bisphosphate glycerone-phosphotransferase, EC 2.2.1.11
   methylglyoxal + D-fructofuranose 1,6-bisphosphate(4-) <-> 1-deoxy-D-threo-hexo-2,5-diulose 6-phosphate + D-glyceraldehyde 3-phosphate  (intracellular)
   Genes: MM_RS03740
   KEGG R10049